mergedModel (LewisLabUCSD/celegans_reconciliation): aerobic respiration
Organism: Caenorhabditis elegans
4 reactions and 55 genes.

1. NADH dehydrogenase (ubiquinone 9) (R_NADH_DEHYDROG_A_RXN_9_m)
   5 H+ [mitochondrion] + Ubiquinone-9 [mitochondrion] + NADH [mitochondrion] => 4 H+ [cytosol] + ubiquinol-9 [mitochondrion] + NAD+ [mitochondrion]
   Genes: nuo-4 and nduf-9 and nduf-6 and ndua-2 and ndus-8 and C16A3.5 and ndab-1 and nduf-2.2 and ndub-3 and ndua-8 and nduf-11 and F16B4.6 and nduf-5 and nduc-2 and nuo-3 and lpd-5 and ndub-10 and nuo-5 and nuo-6 and ND6 and ND5 and ND4 and ND4L and ND3 and ND2 and ND1 and nduv-2 and gas-1 and nduf-7 and ndua-13 and nuo-1 and ndub-7 and ndub-2 and ndua-12 and nuaf-1 and ndua-5

2. NADH dehydrogenase (ubiquinone 8) (R_NADH_DEHYDROG_A_RXN_8_m)
   5 H+ [mitochondrion] + Ubiquinone-8 [mitochondrion] + NADH [mitochondrion] => 4 H+ [cytosol] + ubiquinol-8 [mitochondrion] + NAD+ [mitochondrion]
   Genes: nuo-4 and nduf-9 and nduf-6 and ndua-2 and ndus-8 and C16A3.5 and ndab-1 and nduf-2.2 and ndub-3 and ndua-8 and nduf-11 and F16B4.6 and nduf-5 and nduc-2 and nuo-3 and lpd-5 and ndub-10 and nuo-5 and nuo-6 and ND6 and ND5 and ND4 and ND4L and ND3 and ND2 and ND1 and nduv-2 and gas-1 and nduf-7 and ndua-13 and nuo-1 and ndub-7 and ndub-2 and ndua-12 and nuaf-1 and ndua-5

3. Cytochrome-c oxidase (R_CYOOm2_m), EC 1.9.3.1
   8 H+ [mitochondrion] + O2 [mitochondrion] + 4 reduced cytochrome c [mitochondrion] => 2 H2O [mitochondrion] + 4 H+ [cytosol] + 4 oxidized cytochrome c [mitochondrion]
   Genes: cox-6B and cox-5A and cox-4 and cox-6C and cox-5B and cox-7C and COX3 and COX2 and COX1 and cox-6A
   Note: LOCUS:_Y71H2AM.5

4. RXN909 10 m (R_RXN909_10_m)
   2 H+ [mitochondrion] + ubiquinol-9 [mitochondrion] + 2 oxidized cytochrome c [mitochondrion] => 4 H+ [cytosol] + Ubiquinone-9 [mitochondrion] + 2 reduced cytochrome c [mitochondrion]
   Genes: F45H10.2 and T02H6.11 and ucr-2.2 and ucr-1 and cyc-1 and CYTB and isp-1 and T27E9.2 and R07E4.3
   Note: LOCUS:_F45H10.2